1262913.0 (lanl/friendlyNets): Reactions with no subsystem (part 2 of 2)
Organism: Parabacteroides sp. CAG:409
285 reactions and 195 genes.

143. 14-methyl-trans-pentadec-2-enoyl-ACP:NAD+ oxidoreductase (A-specific), EC 1.3.1.0
   14-methyl-trans-pentadec-2-enoyl-ACP + NADH + H+ -> 14-methyl-pentadecanoyl-ACP + NAD  (cytosol)
   Genes: CDE60802.1

144. 4-methyl-3-oxo-pentanoyl-ACP:NADP+ oxidoreductase, EC 1.1.1.0
   4-methyl-3-oxo-pentanoyl-ACP + NADPH + H+ <-> 4-methyl-3-hydroxy-pentanoyl-ACP + NADP  (cytosol)
   Genes: CDE64659.1

145. 13-methyl-trans-tetra-dec-2-enoyl-ACP:NAD+ oxidoreductase (A-specific), EC 1.3.1.0
   13-methyl-trans-tetra-dec-2-enoyl-ACP + NADH + H+ -> 13-methyl-tetra-decanoyl-ACP + NAD  (cytosol)
   Genes: CDE60802.1

146. 10-methyl-3-oxo-undecanoyl-ACP:NADP+ oxidoreductase, EC 1.1.1.0
   10-methyl-3-oxo-undecanoyl-ACP + NADPH + H+ <-> 10-methyl-3-hydroxy-undecanoyl-ACP + NADP  (cytosol)
   Genes: CDE64659.1

147. 5-methyl-3-oxo-hexanoyl-ACP:NADP+ oxidoreductase, EC 1.1.1.0
   5-methyl-3-oxo-hexanoyl-ACP + NADPH + H+ <-> NADP + 5-methyl-3-hydroxy-hexanoyl-ACP  (cytosol)
   Genes: CDE64659.1

148. 5-methyl-3-hydroxy-hexanoyl-ACP hydro-lyase, EC 4.2.1.0
   5-methyl-3-hydroxy-hexanoyl-ACP <-> 5-methyl-trans-hex-2-enoyl-ACP + H2O  (cytosol)
   Genes: CDE58592.1

149. 5-methyl-trans-hex-2-enoyl-ACP:NAD+ oxidoreductase (A-specific), EC 1.3.1.0
   NADH + H+ + 5-methyl-trans-hex-2-enoyl-ACP -> 5-methyl-hexanoyl-ACP + NAD  (cytosol)
   Genes: CDE60802.1

150. Undecaprenyl-diphospho-N-acetylmuramoyl-(N-acetylglucosamine)-, EC 6.3.1.2
   Undecaprenyl-diphospho-N-acetylmuramoyl-(N-acetylglucosamine)-L-alanyl-D-glutamyl-L-lysyl-D-alanyl-D-alanine + ATP + NH3 -> Undecaprenyl-diphospho-N-acetylmuramoyl-(N-acetylglucosamine)-L-alanyl-D-glutaminyl-L-lysyl-D-alanyl-D-alanine + ADP + Phosphate + H+  (cytosol)
   Genes: CDE58541.1

151. Acetyl-CoA:carbon-dioxide ligase (ADP-forming), EC 6.4.1.2
   Carboxybiotin-carboxyl-carrier protein + Acetyl-CoA -> Malonyl-CoA + Holo-[carboxylase]  (cytosol)
   Genes: CDE58640.1 and CDE58640.1

152. 10-methyl-trans-undec-2-enoyl-ACP:NAD+ oxidoreductase (A-specific), EC 1.3.1.0
   10-methyl-trans-undec-2-enoyl-ACP + NADH + H+ -> 10-methyl-undecanoyl-ACP + NAD  (cytosol)
   Genes: CDE60802.1

153. 6-methyl-trans-hept-2-enoyl-ACP:NAD+ oxidoreductase (A-specific), EC 1.3.1.0
   6-methyl-trans-hept-2-enoyl-ACP + NADH + H+ -> 6-methyl-heptanoyl-ACP + NAD  (cytosol)
   Genes: CDE60802.1

154. guanylate kinase (GMP:dATP)
   H+ + dATP + GMP <-> GDP + dADP  (cytosol)
   Genes: CDE62273.1

155. RNA transcription
   -> RNA transcription  (cytosol)
   Genes: (CDE66052.1 or CDE66053.1) and CDE58851.1 and CDE60514.1 and CDE62981.1 and CDE64451.1 and (CDE66052.1 or CDE66053.1) and CDE63320.1 and CDE63245.1

156. 3-hydroxyacyl-[acyl-carrier-protein] dehydratase (n-C12:1), EC 4.2.1.61
   (R)-3-hydroxy-cis-dodec-5-enoyl-[acyl-carrier protein] <-> trans-3-cis-5-dodecenoyl-[acyl-carrier protein] + H2O  (cytosol)
   Genes: CDE58592.1

157. murein D,D-carboxypeptidase (murein5p4p) (periplasm), EC 3.4.16.4
   two linked disacharide pentapeptide and tetrapeptide murein units (uncrosslinked, middle of chain) + H2O <-> D-Alanine + two linked disacharide tetrapeptide murein units (uncrosslinked, middle of chain)  (cytosol)
   Genes: CDE61006.1

158. murein D,D-carboxypeptidase (murein5px4p) (periplasm), EC 3.4.16.4
   two disacharide linked murein units, pentapeptide crosslinked tetrapeptide (A2pm->D-ala) (middle of chain) + H2O <-> D-Alanine + two disacharide linked murein units, tetrapeptide corsslinked tetrapeptide (A2pm->D-ala) (middle of chain)  (cytosol)
   Genes: CDE61006.1

159. murein D,D-endopeptidase (murein4px4p) (periplasm)
   two disacharide linked murein units, tetrapeptide corsslinked tetrapeptide (A2pm->D-ala) (middle of chain) + H2O <-> two linked disacharide tetrapeptide murein units (uncrosslinked, middle of chain)  (cytosol)
   Genes: CDE61006.1

160. alpha-N-arabinofuranosidase, EC 3.2.1.55
   Arabinan + 2 H2O -> 3 L-Arabinose  (cytosol)
   Genes: CDE61558.1

161. 7-methyl-3-oxo-octanoyl-ACP:NADP+ oxidoreductase, EC 1.1.1.0
   7-methyl-3-oxo-octanoyl-ACP + NADPH + H+ <-> NADP + 7-methyl-3-hydroxy-octanoyl-ACP  (cytosol)
   Genes: CDE64659.1

162. 7-methyl-3-hydroxy-octanoyl-ACP hydro-lyase, EC 4.2.1.0
   7-methyl-3-hydroxy-octanoyl-ACP <-> H2O + 7-methyl-trans-oct-2-enoyl-ACP  (cytosol)
   Genes: CDE58592.1

163. 7-methyl-trans-oct-2-enoyl-ACP:NAD+ oxidoreductase (A-specific), EC 1.3.1.0
   NADH + 7-methyl-trans-oct-2-enoyl-ACP + H+ -> NAD + 7-methyl-octanoyl-ACP  (cytosol)
   Genes: CDE60802.1

164. aldehyde dehydrogenase (aminoacetaldehyde, NAD)
   Aminoacetaldehyde + H2O + NAD -> NADH + Glycine + 2 H+  (cytosol)
   Genes: CDE63287.1

165. Acetyl-CoA:maltose O-acetyltransferase, EC 2.3.1.79
   Acetyl-CoA + Maltose -> Acetyl-maltose + CoA  (cytosol)
   Genes: CDE65509.1

166. aminopeptidase, EC 3.4.13.18
   Ala-Leu + H2O -> L-Leucine + L-Alanine  (cytosol)
   Genes: CDE64038.1 or CDE64434.1

167. FACOAL170(anteiso), EC 6.2.1.3
   fa12 + ATP + CoA -> fa12coa + PPi + AMP  (cytosol)
   Genes: CDE59693.1 or CDE59794.1 or CDE61654.1 or CDE62626.1

168. Protein biosynthesis
   -> Protein biosynthesis  (cytosol)
   Genes: CDE66060.1 or CDE66055.1 or (CDE59370.1 and CDE64084.1 and CDE62896.1 and CDE64674.1 and CDE60509.1 and CDE66057.1 and CDE64369.1 and CDE58633.1 and CDE64407.1 and CDE64401.1 and CDE63301.1 and CDE61860.1 and CDE64393.1 and CDE60750.1 and CDE60744.1 and CDE64442.1 and CDE63299.1 and CDE64732.1 and CDE64376.1 and CDE62580.1 and CDE60748.1 and CDE64370.1 and CDE64365.1 and CDE63297.1 and CDE64366.1 and CDE61018.1 and CDE62485.1 and CDE64384.1 and CDE64529.1 and CDE63261.1 and CDE64676.1 and CDE63710.1 and CDE64368.1 and CDE64390.1 and CDE61501.1 and CDE64409.1 and CDE64457.1 and CDE64367.1 and CDE59618.1 and CDE65051.1 and CDE65346.1 and CDE64373.1 and CDE61982.1 and CDE62396.1 and CDE64381.1 and CDE60395.1 and CDE66058.1 and CDE64398.1 and CDE63682.1 and CDE64396.1 and CDE64672.1 and CDE64439.1 and CDE59945.1 and (CDE61270.1 or CDE61268.1) and CDE59803.1 and CDE64404.1 and CDE64454.1 and CDE64448.1 and CDE60147.1 and CDE65049.1 and CDE59946.1 and CDE62328.1 and CDE64445.1 and CDE64371.1 and CDE59668.1 and CDE64379.1 and CDE58634.1 and CDE64387.1) or CDE64739.1 or CDE64742.1 or CDE62294.1

169. 14-methyl-3-oxo-pentadecanoyl-ACP:NADP+ oxidoreductase, EC 1.1.1.0
   14-methyl-3-oxo-pentadecanoyl-ACP + NADPH + H+ <-> 14-methyl-3-hydroxy-pentadecanoyl-ACP + NADP  (cytosol)
   Genes: CDE64659.1

170. polyphosphate kinase, EC 2.7.4.1
   ATP + Phosphate <-> ADP + PPi  (cytosol)
   Genes: CDE62635.1 or CDE59421.1

171. dTDP-6-deoxy-L-mannose:NADP+ 4-oxidoreductase, EC 1.1.1.133
   GDP-L-rhamnose + NADP <-> GDP-4-oxo-L-rhamnose + NADPH + H+  (cytosol)
   Genes: CDE58861.1

172. 6-methyl-3-oxo-octanoyl-ACP:NADP+ oxidoreductase, EC 1.1.1.0
   6-methyl-3-oxo-octanoyl-ACP + NADPH + H+ <-> 6-methyl-3-hydroxy-octanoyl-ACP + NADP  (cytosol)
   Genes: CDE64659.1

173. aldehyde dehydrogenase (glyoxylate, NAD)
   Glyoxalate + H2O + NAD <-> Oxalate + NADH + 2 H+  (cytosol)
   Genes: CDE63287.1

174. phosphatidylglycerol phosphate phosphatase (n-C14:1), EC 3.1.3.27
   Phosphatidylglycerophosphate ditetradec-7-enoyl + H2O -> Phosphatidylglycerol ditetradec-7-enoyl + Phosphate + H+  (cytosol)
   Genes: CDE60136.1

175. isoheptadecanoyl-Phosphatidylglycerophosphate phosphohydrolase, EC 3.1.3.27
   Diisoheptadecanoylphosphatidylglycerophosphate + H2O -> Diisoheptadecanoylphosphatidylglycerol + Phosphate + H+  (cytosol)
   Genes: CDE60136.1

176. N-Acetyl-D-glucosamine(anhydrous)N-Acetylmuramyl-tripeptide amidase
   N-Acetyl-D-glucosamine(anhydrous)N-Acetylmuramyl-tripeptide + H2O <-> L-alanine-D-glutamate-meso-2,6-diaminoheptanedioate + N-Acetyl-D-glucosamine(anhydrous)N-Acetylmuramic acid  (cytosol)
   Genes: CDE60447.1

177. anhydrous-N-Acetylmuramyl-tripeptide amidase
   1,6-anhydrous-N-Acetylmuramyl-tripeptide + H2O <-> 1,6-anhydrous-N-Acetylmuramate + L-alanine-D-glutamate-meso-2,6-diaminoheptanedioate  (cytosol)
   Genes: CDE60447.1

178. anhydrous-N-Acetylmuramyl-tetrapeptide amidase
   1,6-anhydrous-N-Acetylmuramyl-tetrapeptide + H2O <-> L-alanine-D-glutamate-meso-2,6-diaminoheptanedioate-D-alanine + 1,6-anhydrous-N-Acetylmuramate  (cytosol)
   Genes: CDE60447.1

179. N-Acetyl-D-glucosamine(anhydrous)N-Acetylmuramyl-tetrapeptide amidase
   N-Acetyl-D-glucosamine(anhydrous)N-Acetylmuramyl-tetrapeptide + H2O <-> L-alanine-D-glutamate-meso-2,6-diaminoheptanedioate-D-alanine + N-Acetyl-D-glucosamine(anhydrous)N-Acetylmuramic acid  (cytosol)
   Genes: CDE60447.1

180. 12-methyl-3-oxo-tetra-decanoyl-ACP:NADP+ oxidoreductase, EC 1.1.1.0
   12-methyl-3-oxo-tetra-decanoyl-ACP + NADPH + H+ <-> 12-methyl-3-hydroxy-tetra-decanoyl-ACP + NADP  (cytosol)
   Genes: CDE64659.1

181. isohexadecanoyl-Diacylglycerol kinase, EC 2.7.1.107
   1,2-Diisohexadecanoyl-sn-glycerol + ATP -> ADP + 1,2-diisohexadecanoyl-sn-glycerol 3-phosphate  (cytosol)
   Genes: CDE62975.1

182. isohexadecanoyl-phosphatidate cytidylyltransferase, EC 2.7.7.41
   1,2-diisohexadecanoyl-sn-glycerol 3-phosphate + CTP -> PPi + H+ + CDP-1,2-diisohexadecanoylglycerol  (cytosol)
   Genes: CDE60825.1

183. Lysophospholipase L2 (2-acylglycerophosphoglycerol, n-C14:1), EC 3.1.1.5
   2-Acyl-sn-glycero-3-phosphoglycerol tetradec-7-enoyl + H2O -> H+ + Glycerophosphoglycerol + tetradecenoate  (cytosol)
   Genes: CDE64465.1

184. diacylglycerol kinase (n-C18:0), EC 2.7.1.107
   1,2-Diacyl-sn-glycerol dioctadecanoyl + ATP -> ADP + 1,2-dioctadecanoyl-sn-glycerol 3-phosphate  (cytosol)
   Genes: CDE62975.1

185. CDP-diacylglycerol synthetase (n-C18:0), EC 2.7.7.41
   CTP + 1,2-dioctadecanoyl-sn-glycerol 3-phosphate -> CDP-1,2-dioctadecanoylglycerol + PPi + H+  (cytosol)
   Genes: CDE60825.1

186. 14-methyl-3-oxo-hexa-decanoyl-ACP:NADP+ oxidoreductase, EC 1.1.1.0
   14-methyl-3-oxo-hexa-decanoyl-ACP + NADPH + H+ <-> NADP + 14-methyl-3-hydroxy-hexa-decanoyl-ACP  (cytosol)
   Genes: CDE64659.1

187. 14-methyl-3-hydroxy-hexa-decanoyl-ACP hydro-lyase, EC 4.2.1.0
   14-methyl-3-hydroxy-hexa-decanoyl-ACP <-> 14-methyl-trans-hexa-dec-2-enoyl-ACP + H2O  (cytosol)
   Genes: CDE58592.1

188. 14-methyl-trans-hexa-dec-2-enoyl-ACP:NAD+ oxidoreductase (A-specific), EC 1.3.1.0
   NADH + H+ + 14-methyl-trans-hexa-dec-2-enoyl-ACP -> 14-methyl-hexa-decanoyl-ACP + NAD  (cytosol)
   Genes: CDE60802.1

189. Adenosine 3',5'-bisphosphate 3'-phosphohydrolase, EC 3.1.3.7
   Adenosine 3-5-bisphosphate + H2O -> Phosphate + AMP  (cytosol)
   Genes: CDE60754.1

190. 1-Deoxy-D-xylulose kinase, EC 2.7.1.-
   1-Deoxy-D-xylulose + ATP -> ADP + H+ + 1-deoxy-D-xylulose5-phosphate  (cytosol)
   Genes: CDE59755.1 or CDE62221.1 or CDE65267.1

191. 11-methyl-3-oxo-dodecanoyl-ACP:NADP+ oxidoreductase, EC 1.1.1.0
   11-methyl-3-oxo-dodecanoyl-ACP + NADPH + H+ <-> NADP + 11-methyl-3-hydroxy-dodecanoyl-ACP  (cytosol)
   Genes: CDE64659.1

192. 11-methyl-3-hydroxy-dodecanoyl-ACP hydro-lyase, EC 4.2.1.0
   11-methyl-3-hydroxy-dodecanoyl-ACP <-> 11-methyl-trans-dodec-2-enoyl-ACP + H2O  (cytosol)
   Genes: CDE58592.1

193. 11-methyl-trans-dodec-2-enoyl-ACP:NAD+ oxidoreductase (A-specific), EC 1.3.1.0
   NADH + H+ + 11-methyl-trans-dodec-2-enoyl-ACP -> 11-methyl-dodecanoyl-ACP + NAD  (cytosol)
   Genes: CDE60802.1

194. 15-methyl-3-oxo-hexa-decanoyl-ACP:NADP+ oxidoreductase, EC 1.1.1.0
   15-methyl-3-oxo-hexa-decanoyl-ACP + NADPH + H+ <-> NADP + 15-methyl-3-hydroxy-hexa-decanoyl-ACP  (cytosol)
   Genes: CDE64659.1

195. 15-methyl-3-hydroxy-hexa-decanoyl-ACP hydro-lyase, EC 4.2.1.0
   15-methyl-3-hydroxy-hexa-decanoyl-ACP <-> H2O + 15-methyl-trans-hexa-dec-2-enoyl-ACP  (cytosol)
   Genes: CDE58592.1

196. 15-methyl-trans-hexa-dec-2-enoyl-ACP:NAD+ oxidoreductase (A-specific), EC 1.3.1.0
   15-methyl-trans-hexa-dec-2-enoyl-ACP + NADH + H+ -> 15-methyl-hexa-decanoyl-ACP + NAD  (cytosol)
   Genes: CDE60802.1

197. 1-octadec-7-enoyl-sn-glycerol 3-phosphate O-acyltransferase (n-C18:1), EC 2.3.1.51
   Octadecenoyl-ACP + H+ + 1-octadec-11-enoyl-sn-glycerol 3-phosphate -> ACP + 1,2-dioctadec-11-enoyl-sn-glycerol 3-phosphate  (cytosol)
   Genes: CDE64463.1

198. anteisopentadecanoyl-Phosphatidylglycerophosphate phosphohydrolase, EC 3.1.3.27
   Dianteisopentadecanoylphosphatidylglycerophosphate + H2O -> Dianteisopentadecanoylphosphatidylglycerol + Phosphate + H+  (cytosol)
   Genes: CDE60136.1

199. isoheptadecanoyl-Diacylglycerol kinase, EC 2.7.1.107
   1,2-Diisoheptadecanoyl-sn-glycerol + ATP <-> 1,2-diisoheptadecanoyl-sn-glycerol 3-phosphate + ADP  (cytosol)
   Genes: CDE62975.1

200. isoheptadecanoyl-phosphatidate cytidylyltransferase, EC 2.7.7.41
   CTP + 1,2-diisoheptadecanoyl-sn-glycerol 3-phosphate -> PPi + H+ + CDP-1,2-diisoheptadecanoylglycerol  (cytosol)
   Genes: CDE60825.1

201. 3-hydroxyacyl-[acyl-carrier-protein] dehydratase (n-C18:0), EC 4.2.1.61
   R-3-Hydroxyoctadecanoyl-acyl-carrierprotein- <-> trans-octadec-2-enoyl-[acyl-carrier protein] + H2O  (cytosol)
   Genes: CDE58592.1

202. enoyl-[acyl-carrier-protein] reductase (NADH) (n-C18:0), EC 1.3.1.9
   NADH + H+ + trans-octadec-2-enoyl-[acyl-carrier protein] <-> Octadecanoyl-ACP + NAD  (cytosol)
   Genes: CDE60802.1

203. anteisoheptadecanoyl-Phosphatidylglycerophosphate phosphohydrolase, EC 3.1.3.27
   Dianteisoheptadecanoylphosphatidylglycerophosphate + H2O -> Dianteisoheptadecanoylphosphatidylglycerol + Phosphate + H+  (cytosol)
   Genes: CDE60136.1

204. phosphatidylglycerol phosphate phosphatase (n-C14:0), EC 3.1.3.27
   Phosphatidylglycerophosphate ditetradecanoyl + H2O -> Phosphatidylglycerol ditetradecanoyl + Phosphate + H+  (cytosol)
   Genes: CDE60136.1

205. 3-Oxooctodecanoyl-ACP:malonyl-[acyl-carrier-protein] C-acyltransferase (decarboxylating), EC 2.3.1.0
   hexadecanoyl-acp + Malonyl-acyl-carrierprotein- -> CO2 + ACP + 3-Oxooctodecanoyl-ACP  (cytosol)
   Genes: CDE60513.1

206. 3-Hydroxyoctodecanoyl-ACP:NADP+ oxidoreductase, EC 1.1.1.0
   3-Oxooctodecanoyl-ACP + NADPH + H+ <-> 3-Hydroxyoctodecanoyl-ACP + NADP  (cytosol)
   Genes: CDE64659.1 or CDE60011.1 or CDE61069.1

207. trans-Octodec-2-enoyl-ACP hydro-lyase, EC 4.2.1.0
   3-Hydroxyoctodecanoyl-ACP <-> trans-Octodec-2-enoyl-ACP + H2O  (cytosol)
   Genes: CDE58592.1

208. anteisopentadecanoyl-Diacylglycerol kinase, EC 2.7.1.107
   1,2-Dianteisopentadecanoyl-sn-glycerol + ATP <-> ADP + 1,2-dianteisopentadecanoyl-sn-glycerol 3-phosphate  (cytosol)
   Genes: CDE62975.1

209. anteisopentadecanoyl-phosphatidate cytidylyltransferase, EC 2.7.7.41
   1,2-dianteisopentadecanoyl-sn-glycerol 3-phosphate + CTP -> PPi + H+ + CDP-1,2-dianteisopentadecanoylglycerol  (cytosol)
   Genes: CDE60825.1

210. 9-methyl-3-oxo-decanoyl-ACP:NADP+ oxidoreductase, EC 1.1.1.0
   9-methyl-3-oxo-decanoyl-ACP + NADPH + H+ <-> 9-methyl-3-hydroxy-decanoyl-ACP + NADP  (cytosol)
   Genes: CDE64659.1

211. Lysophospholipase L2 (2-acylglycerophosphoethanolamine, n-C14:1), EC 3.1.1.5
   2-Acyl-sn-glycero-3-phosphoethanolamine tetradec-7-enoyl + H2O -> H+ + Glycerophosphoethanolamine + tetradecenoate  (cytosol)
   Genes: CDE64465.1

212. FACOAL140(ISO), EC 6.2.1.3
   fa1 + ATP + CoA -> fa1coa + PPi + AMP  (cytosol)
   Genes: CDE59693.1 or CDE59794.1 or CDE61654.1 or CDE62626.1

213. phosphatidylglycerol phosphate phosphatase (n-C14:0), EC 3.1.3.27
   Phosphatidylglycerophosphate didodecanoyl + H2O -> Phosphatidylglycerol didodecanoyl + Phosphate + H+  (cytosol)
   Genes: CDE60136.1

214. isotetradecanoyl-Phosphatidylglycerophosphate phosphohydrolase, EC 3.1.3.27
   Diisotetradecanoylphosphatidylglycerophosphate + H2O -> Diisotetradecanoylphosphatidylglycerol + Phosphate + H+  (cytosol)
   Genes: CDE60136.1

215. 9-methyl-trans-dec-2-enoyl-ACP:NAD+ oxidoreductase (A-specific), EC 1.3.1.0
   9-methyl-trans-dec-2-enoyl-ACP + NADH + H+ -> 9-methyl-decanoyl-ACP + NAD  (cytosol)
   Genes: CDE60802.1

216. 4-methyl-trans-pent-2-enoyl-ACP:NAD+ oxidoreductase (A-specific), EC 1.3.1.0
   4-methyl-trans-pent-2-enoyl-ACP + NADH + H+ -> 4-methyl-pentanoyl-ACP + NAD  (cytosol)
   Genes: CDE60802.1

217. 12-methyl-trans-tridec-2-enoyl-ACP:NAD+ oxidoreductase (A-specific), EC 1.3.1.0
   12-methyl-trans-tridec-2-enoyl-ACP + NADH + H+ -> 12-methyl-tridecanoyl-ACP + NAD  (cytosol)
   Genes: CDE60802.1

218. Glycerone phosphate phosphohydrolase (alkaline optimum), EC 3.1.3.1, 3.1.3.2
   H2O + Glycerone-phosphate -> Glycerone + Phosphate  (cytosol)
   Genes: CDE61140.1 or CDE60083.1 or CDE59781.1 or CDE66020.1 or CDE59302.1

219. FACOAL170(ISO), EC 6.2.1.3
   fa11 + ATP + CoA -> fa11coa + PPi + AMP  (cytosol)
   Genes: CDE59693.1 or CDE59794.1 or CDE61654.1 or CDE62626.1

220. Lysophospholipase L1 (2-acylglycerophosphoethanolamine, n-C18:0) (periplasm), EC 3.1.1.5
   H2O + H+ + L-2-Lysophosphatidylethanolamine -> Glycerophosphoethanolamine + ocdca  (cytosol)
   Genes: CDE64465.1

221. FACOAL150(ISO), EC 6.2.1.3
   fa3 + ATP + CoA -> fa3coa + PPi + AMP  (cytosol)
   Genes: CDE59693.1 or CDE59794.1 or CDE61654.1 or CDE62626.1

222. Dihydrolipoamide:NAD+ oxidoreductase, EC 1.8.1.4
   Dihydrolipoamide + NAD <-> Lipoamide + NADH + H+  (cytosol)
   Genes: CDE59528.1

223. Lysophospholipase L2 (2-acylglycerophosphotidate, n-C14:1), EC 3.1.1.5
   2-tetradec-7-enoyl-sn-glycerol 3-phosphate + H2O -> 2 H+ + Glycerol-3-phosphate + tetradecenoate  (cytosol)
   Genes: CDE64465.1

224. murein D,D-endopeptidase (murein4px4px4p) (periplasm)
   three disacharide linked murein units (tetrapeptide crosslinked tetrapeptide (A2pm->D-ala) & tetrapeptide corsslinked tetrapeptide (A2pm->D-ala)) (middle of chain) + H2O <-> three disacharide linked murein units (tetrapeptide crosslinked tetrapeptide (A2pm->D-ala), one uncrosslinked tetrapaptide) (middle of chain)  (cytosol)
   Genes: CDE61006.1

225. diacylglycerol kinase (n-C12:0), EC 2.7.1.107
   1,2-Diacyl-sn-glycerol didodecanoyl + ATP -> ADP + 1,2-didodecanoyl-sn-glycerol 3-phosphate  (cytosol)
   Genes: CDE62975.1

226. CDP-diacylglycerol synthetase (n-C12:0), EC 2.7.7.41
   1,2-didodecanoyl-sn-glycerol 3-phosphate + CTP -> CDP-1,2-didodecanoylglycerol + PPi + H+  (cytosol)
   Genes: CDE60825.1

227. 6-methyl-3-oxo-heptanoyl-ACP:NADP+ oxidoreductase, EC 1.1.1.0
   6-methyl-3-oxo-heptanoyl-ACP + NADPH + H+ <-> 6-methyl-3-hydroxy-heptanoyl-ACP + NADP  (cytosol)
   Genes: CDE64659.1

228. 8-methyl-trans-non-2-enoyl-ACP:NAD+ oxidoreductase (A-specific), EC 1.3.1.0
   8-methyl-trans-non-2-enoyl-ACP + NADH + H+ -> 8-methyl-nonanoyl-ACP + NAD  (cytosol)
   Genes: CDE60802.1

229. Undecaprenyl-diphospho-N-acetylmuramoyl-(N-acetylglucosamine)-, EC 6.3.1.2
   ATP + NH3 + Undecaprenyl-diphospho-N-acetylmuramoyl--N-acetylglucosamine-L-ala-D-glu-meso-2-6-diaminopimeloyl-D-ala-D-ala -> Undecaprenyl-diphospho-N-acetylmuramoyl-(N-acetylglucosamine)-L-alanyl-D-glutaminyl-meso-2,6-diaminopimeloyl-D-alanyl-D-alanine + ADP + Phosphate + H+  (cytosol)
   Genes: CDE58541.1

230. 3-hydroxyacyl-[acyl-carrier-protein] dehydratase (n-C14:1), EC 4.2.1.61
   (R)-3-hydroxy-cis-myristol-7-eoyl-[acyl-carrier protein] <-> trans-3-cis-7-myristoleoyl-[acyl-carrier protein] + H2O  (cytosol)
   Genes: CDE58592.1

231. 8-methyl-3-oxo-decanoyl-ACP:NADP+ oxidoreductase, EC 1.1.1.0
   8-methyl-3-oxo-decanoyl-ACP + NADPH + H+ <-> 8-methyl-3-hydroxy-decanoyl-ACP + NADP  (cytosol)
   Genes: CDE64659.1

232. 4-methyl-3-oxo-hexanoyl-ACP:NADP+ oxidoreductase, EC 1.1.1.0
   4-methyl-3-oxo-hexanoyl-ACP + NADPH + H+ <-> NADP + 4-methyl-3-hydroxy-hexanoyl-ACP  (cytosol)
   Genes: CDE64659.1

233. 4-methyl-3-hydroxy-hexanoyl-ACP hydro-lyase, EC 4.2.1.0
   4-methyl-3-hydroxy-hexanoyl-ACP <-> 4-methyl-trans-hex-2-enoyl-ACP + H2O  (cytosol)
   Genes: CDE58592.1

234. 4-methyl-trans-hex-2-enoyl-ACP:NAD+ oxidoreductase (A-specific), EC 1.3.1.0
   NADH + H+ + 4-methyl-trans-hex-2-enoyl-ACP -> 4-methyl-hexanoyl-ACP + NAD  (cytosol)
   Genes: CDE60802.1

235. phosphatidylglycerol phosphate phosphatase (n-C16:0), EC 3.1.3.27
   Phosphatidylglycerophosphate dihexadecanoyl + H2O -> Phosphatidylglycerol dihexadecanoyl + Phosphate + H+  (cytosol)
   Genes: CDE60136.1

236. phosphatidylglycerol phosphate phosphatase (n-C18:1), EC 3.1.3.27
   Phosphatidylglycerophosphate dioctadec-11-enoyl + H2O -> Phosphatidylglycerol dioctadec-11-enoyl + Phosphate + H+  (cytosol)
   Genes: CDE60136.1

237. protein-dithiol:NADP+ oxidoreductase, EC 1.8.1.8
   Protein dithiol + NADP <-> Protein disulfide + NADPH + H+  (cytosol)
   Genes: CDE60416.1

238. Cystathionine L-homocysteine-lyase (deaminating), EC 4.4.1.8
   Cystathionine + H2O -> NH3 + Pyruvate + Homocysteine  (cytosol)
   Genes: CDE61894.1

239. UTP:pyruvate 2-O-phosphotransferase, EC 2.7.1.40
   UTP + Pyruvate -> UDP + Phosphoenolpyruvate + H+  (cytosol)
   Genes: CDE61615.1

240. pyruvate ferredoxin oxidoreductase, EC 1.2.7.1
   Reducedferredoxin + CO2 + Acetyl-CoA + H+ <-> Oxidizedferredoxin + CoA + Pyruvate  (cytosol)
   Genes: CDE58644.1

241. CTP:pyruvate 2-O-phosphotransferase, EC 2.7.1.40
   Pyruvate + CTP -> Phosphoenolpyruvate + H+ + CDP  (cytosol)
   Genes: CDE61615.1

242. 2-Acetolactate pyruvate-lyase (carboxylating), EC 2.2.1.6
   Pyruvate + 2-Hydroxyethyl-ThPP -> TPP + ALCTT  (cytosol)

243. (S)-2-Aceto-2-hydroxybutanoate pyruvate-lyase (carboxylating), EC 2.2.1.6
   2-Oxobutyrate + 2-Hydroxyethyl-ThPP <-> TPP + 2-Aceto-2-hydroxybutanoate  (cytosol)
   Genes: CDE61757.1 and CDE61759.1

244. 3-(indol-3-yl)pyruvate:ferredoxin oxidoreductase (decarboxylating,CoA-indole-acetylating), EC 1.2.7.8
   Indolepyruvate + CoA + Oxidizedferredoxin <-> S-2-(Indol-3-yl)acetyl-CoA + CO2 + Reducedferredoxin  (cytosol)
   Genes: CDE65733.1 or CDE65735.1

245. isopentadecanoyl-Phosphatidylglycerophosphate phosphohydrolase, EC 3.1.3.27
   Diisopentadecanoylphosphatidylglycerophosphate + H2O -> Diisopentadecanoylphosphatidylglycerol + Phosphate + H+  (cytosol)
   Genes: CDE60136.1

246. 4-amino-2-methyl-5-phosphomethylpyrimidine synthetase
   H2O + NAD + AIR <-> NADH + 2 Formate + 4 H+ + 4-Amino-5-phosphomethyl-2-methylpyrimidine  (cytosol)
   Genes: CDE61333.1

247. Cobalt-precorrin-2 C(20)-methyltransferase, EC 2.1.1.151
   S-Adenosyl-L-methionine + 2 H+ + Cobalt-precorrin 2 <-> S-Adenosyl-homocysteine + Cobalt-precorrin 3  (cytosol)
   Genes: CDE59896.1

248. isotetradecanoyl-Diacylglycerol kinase, EC 2.7.1.107
   1,2-Diisotetradecanoyl-sn-glycerol + ATP <-> ADP + 1,2-diisotetradecanoyl-sn-glycerol 3-phosphate  (cytosol)
   Genes: CDE62975.1

249. isotetradecanoyl-phosphatidate cytidylyltransferase, EC 2.7.7.41
   1,2-diisotetradecanoyl-sn-glycerol 3-phosphate + CTP -> PPi + H+ + CDP-1,2-diisotetradecanoylglycerol  (cytosol)
   Genes: CDE60825.1

250. 10-methyl-3-oxo-dodecanoyl-ACP:NADP+ oxidoreductase, EC 1.1.1.0
   10-methyl-3-oxo-dodecanoyl-ACP + NADPH + H+ <-> NADP + 10-methyl-3-hydroxy-dodecanoyl-ACP  (cytosol)
   Genes: CDE64659.1

251. 10-methyl-3-hydroxy-dodecanoyl-ACP hydro-lyase, EC 4.2.1.0
   10-methyl-3-hydroxy-dodecanoyl-ACP <-> 10-methyl-trans-dodec-2-enoyl-ACP + H2O  (cytosol)
   Genes: CDE58592.1

252. 10-methyl-trans-dodec-2-enoyl-ACP:NAD+ oxidoreductase (A-specific), EC 1.3.1.0
   NADH + H+ + 10-methyl-trans-dodec-2-enoyl-ACP -> 10-methyl-dodecanoyl-ACP + NAD  (cytosol)
   Genes: CDE60802.1

253. 12-methyl-3-oxo-tridecanoyl-ACP:NADP+ oxidoreductase, EC 1.1.1.0
   12-methyl-3-oxo-tridecanoyl-ACP + NADPH + H+ <-> 12-methyl-3-hydroxy-tridecanoyl-ACP + NADP  (cytosol)
   Genes: CDE64659.1

254. polyphosphate kinase, EC 2.7.4.1
   ATP + PPi + H+ <-> ADP + Triphosphate  (cytosol)
   Genes: CDE62635.1 or CDE59421.1

255. adenylate kinase (Inorganic triphosphate)
   AMP + Triphosphate <-> ADP + PPi  (cytosol)
   Genes: CDE59065.1

256. rxn42230_c0, EC 2.5.1.17
   Reduced-Flavoproteins + 2 Cbi(II) + 2 ATP <-> Oxidized-Flavoproteins + 3 H+ + 2 Triphosphate + 2 Adenosyl cobinamide  (cytosol)
   Genes: CDE59977.1 or CDE61254.1 or CDE61254.1

257. Nucleoside triphosphate pyrophosphorylase (dttp), EC 3.6.1.-
   H2O + TTP -> PPi + 2 H+ + dTMP  (cytosol)
   Genes: CDE60414.1

258. Ferrocytochrome-c:hydrogen-peroxide oxidoreductase, EC 1.11.1.5
   2 Cytochrome c2+ + H2O2 + 2 H+ <-> 2 Cytochrome c3+ + 2 H2O  (cytosol)
   Genes: CDE64350.1

259. diacylglycerol kinase (n-C14:0), EC 2.7.1.107
   1,2-Diacyl-sn-glycerol ditetradecanoyl + ATP -> ADP + 1,2-ditetradecanoyl-sn-glycerol 3-phosphate  (cytosol)
   Genes: CDE62975.1

260. 4-(phosphonooxy)threonine:NAD oxidoreductase, EC 1.1.1.262
   NAD + 4-(Phosphonooxy)-threonine -> NADH + CO2 + 3-Amino-2-oxopropyl phosphate  (cytosol)
   Genes: CDE60135.1

261. diacylglycerol kinase (n-C16:1), EC 2.7.1.107
   1,2-Diacyl-sn-glycerol dihexadec-9-enoyl + ATP -> ADP + 1,2-dihexadec-9-enoyl-sn-glycerol 3-phosphate  (cytosol)
   Genes: CDE62975.1

262. CDP-diacylglycerol synthetase (n-C16:1), EC 2.7.7.41
   1,2-dihexadec-9-enoyl-sn-glycerol 3-phosphate + CTP -> PPi + H+ + CDP-1,2-dihexadec-9-enoylglycerol  (cytosol)
   Genes: CDE60825.1

263. rxn04132
   H2O + 5-Hydroxyisourate -> CO2 + H+ + (R)-Allantoin  (cytosol)

264. rxn04133
   H2O + 5-Hydroxyisourate -> Allantoin + CO2 + H+  (cytosol)

265. RXN-13329
   NH3 + Glyoxalate -> H2O + Iminoglycine  (cytosol)

266. rxn12008, EC 2.5.1.-
   all-trans-Heptaprenyl diphosphate + Isopentenyldiphosphate -> PPi + H+ + Farnesylfarnesylgeraniol  (cytosol)

267. LPS heptose kinase I (LPS core synthesis)
   heptosyl-heptosyl-kdo2-lipidA + ATP -> phospho-heptosyl-heptosyl-kdo2-lipidA + ADP + 4 H+  (cytosol)

268. heptosyltransferase III (LPS core synthesis)
   ADP-L-glycero-D-manno-heptose + phospho-heptosyl-heptosyl-kdo2-lipidA -> ADP + heptosyl-phospho-heptosyl-heptosyl-kdo2-lipidA  (cytosol)

269. LPS heptose kinase II (LPS core synthesis)
   heptosyl-phospho-heptosyl-heptosyl-kdo2-lipidA + ATP -> phospho-heptosyl-phospho-heptosyl-heptosyl-kdo2-lipidA + ADP + H+  (cytosol)

270. 3-deoxy-D-manno-octulosonic acid transferase III (LPS core biosynthesis)
   CMP-KDO + phospho-heptosyl-phospho-heptosyl-heptosyl-kdo2-lipidA -> CMP + H+ + kdo-phospho-heptosyl-phospho-heptosyl-heptosyl-kdo2-lipidA  (cytosol)

271. rhamnosyltransferase I (LPS core biosynthesis)
   kdo-phospho-heptosyl-phospho-heptosyl-heptosyl-kdo2-lipidA + 4 H+ + dTDP-rhamnose -> inner core oligosaccharide lipid A + dTDP  (cytosol)

272. glucosyltransferase I (LPS core synthesis)
   UDP-glucose + inner core oligosaccharide lipid A -> UDP + 4 H+ + glucosyl-inner core oligosaccharide lipid A  (cytosol)

273. galactosyltransferase I (LPS core synthesis)
   glucosyl-inner core oligosaccharide lipid A + UDP-glucose -> galactosyl-glucosyl-inner core oligosaccharide lipid A + UDP  (cytosol)

274. glucosyltransferase II (LPS core synthesis)
   UDP-glucose + galactosyl-glucosyl-inner core oligosaccharide lipid A -> UDP + glucosyl-galactosyl-glucosyl-inner core oligosaccharide lipid A  (cytosol)

275. glucosyltransferase III (LPS core synthesis)
   glucosyl-galactosyl-glucosyl-inner core oligosaccharide lipid A + UDP-glucose -> UDP + glucosyl-glucosyl-galactosyl-glucosyl-inner core oligosaccharide lipid A  (cytosol)

276. heptosyltransferase IV (LPS core synthesis)
   glucosyl-glucosyl-galactosyl-glucosyl-inner core oligosaccharide lipid A + ADP-L-glycero-D-manno-heptose -> ADP + core oligosaccharide lipid A  (cytosol)

277. fumarate reductase, EC 1.3.99.1
   Fumarate + 2-Demethylmenaquinol 8 -> Succinate + 2-Demethylmenaquinone 8  (cytosol)

278. riboflavin synthase alpha chain
   5-Amino-6--5-phosphoribitylaminouracil + 4--1-D-Ribitylamino-5-aminouracil -> Phosphate + 2 6-7-Dimethyl-8--1-D-ribityllumazine  (cytosol)

279. 3-oxoacyl-[acyl-carrier-protein] reductase
   NADPH + H+ + 3-oxooctanoyl-acp -> 3-hydroxyoctanoyl-acp + NADP  (cytosol)

280. 3-hydroxyacyl-[acyl-carrier-protein] dehydrase
   3-hydroxyoctanoyl-acp -> H2O + (2E)-Octenoyl-[acp]  (cytosol)

281. 3-oxoacyl-[acyl-carrier-protein] reductase
   NADPH + H+ + 3-oxotetradecanoyl-acp -> 3-hydroxytetradecanoyl-acp + NADP  (cytosol)

282. 3-hydroxyacyl-[acyl-carrier-protein] dehydrase
   3-hydroxytetradecanoyl-acp -> H2O + (2E)-Tetradecenoyl-[acp]  (cytosol)

283. 3-oxoacyl-[acyl-carrier-protein] reductase
   NADPH + H+ + 3-oxodecanoyl-acp -> NADP + 3-hydroxydecanoyl-acp  (cytosol)

284. 3-hydroxyacyl-[acyl-carrier-protein] dehydrase
   3-hydroxydecanoyl-acp -> H2O + (2E)-Decenoyl-[acp]  (cytosol)

285. RXN-7678
   Chlorophyll b + NADP -> 7(1)-Hydroxychlorophyll a + NADPH + O2  (cytosol)